Pathway: 2-Oxocarboxylic acid metabolism - Escherichia coli O157:H7 Xuzhou21 (EHEC)
KEGG pathway elx01210
Organism: Escherichia coli O157:H7 Xuzhou21 (EHEC) (Prokaryotes > Bacteria > Enterobacteria > Escherichia)
Derived from the reference map by orthology, which does not show that the pathway is active here.
Class: Pathway map

Valine/isoleucine biosynthesis, pyruvate => valine / 2-oxobutanoate => isoleucine (module M00019, complete in this genome)
1) Pyruvate => (S)-2-Acetolactate. (S)-2-Acetolactate + CO2 <=> 2 Pyruvate (R00226, EC 2.2.1.6). Catalysed by acetolactate synthase I/II/III large subunit: CDCO157_0080, CDCO157_4347, CDCO157_4438; acetolactate synthase I/III small subunit: ilvH (CDCO157_0081), CDCO157_4346; acetolactate synthase II small subunit: ilvM (CDCO157_4439).
2) (S)-2-Acetolactate <=> 3-Hydroxy-3-methyl-2-oxobutanoic acid (R05071, EC 1.1.1.86). Catalysed by ketol-acid reductoisomerase: CDCO157_4444.
3) 3-Hydroxy-3-methyl-2-oxobutanoic acid => (R)-2,3-Dihydroxy-3-methylbutanoate. (R)-2,3-Dihydroxy-3-methylbutanoate + NADP+ <=> 3-Hydroxy-3-methyl-2-oxobutanoic acid + NADPH + H+ (R04440, EC 1.1.1.86). Catalysed by ketol-acid reductoisomerase: CDCO157_4444.
Alternative to steps 2-3: (S)-2-Acetolactate => (R)-2,3-Dihydroxy-3-methylbutanoate. (R)-2,3-Dihydroxy-3-methylbutanoate + NADP+ <=> (S)-2-Acetolactate + NADPH + H+ (R04439, EC 1.1.1.86). Catalysed by ketol-acid reductoisomerase: CDCO157_4444.
4) (R)-2,3-Dihydroxy-3-methylbutanoate => 3-Methyl-2-oxobutanoic acid. (R)-2,3-Dihydroxy-3-methylbutanoate <=> 3-Methyl-2-oxobutanoic acid + H2O (R04441, EC 4.2.1.9). Catalysed by dihydroxy-acid dehydratase: CDCO157_4441.
5) 3-Methyl-2-oxobutanoic acid <=> L-Valine. L-Valine + 2-Oxoglutarate <=> 3-Methyl-2-oxobutanoic acid + L-Glutamate (R01214, EC 2.6.1.42). Catalysed by branched-chain amino acid aminotransferase: CDCO157_4440.
6) New starting compound: 2-Oxobutanoate => (S)-2-Aceto-2-hydroxybutanoate. Pyruvate + 2-Oxobutanoate <=> (S)-2-Aceto-2-hydroxybutanoate + CO2 (R08648, EC 2.2.1.6). Catalysed by acetolactate synthase I/II/III large subunit: CDCO157_0080, CDCO157_4347, CDCO157_4438; acetolactate synthase I/III small subunit: ilvH, CDCO157_4346; acetolactate synthase II small subunit: ilvM.
7) (S)-2-Aceto-2-hydroxybutanoate <=> (R)-3-Hydroxy-3-methyl-2-oxopentanoate (R05069, EC 1.1.1.86). Catalysed by ketol-acid reductoisomerase: CDCO157_4444.
8) (R)-3-Hydroxy-3-methyl-2-oxopentanoate => (R)-2,3-Dihydroxy-3-methylpentanoate. (R)-2,3-Dihydroxy-3-methylpentanoate + NADP+ <=> (R)-3-Hydroxy-3-methyl-2-oxopentanoate + NADPH + H+ (R05068, EC 1.1.1.86). Catalysed by ketol-acid reductoisomerase: CDCO157_4444.
9) (R)-2,3-Dihydroxy-3-methylpentanoate => (S)-3-Methyl-2-oxopentanoic acid. (R)-2,3-Dihydroxy-3-methylpentanoate <=> (S)-3-Methyl-2-oxopentanoic acid + H2O (R05070, EC 4.2.1.9). Catalysed by dihydroxy-acid dehydratase: CDCO157_4441.
10) (S)-3-Methyl-2-oxopentanoic acid <=> L-Isoleucine. L-Isoleucine + 2-Oxoglutarate <=> (S)-3-Methyl-2-oxopentanoic acid + L-Glutamate (R02199, EC 2.6.1.42). Catalysed by branched-chain amino acid aminotransferase: CDCO157_4440.

Citrate cycle, first carbon oxidation, oxaloacetate => 2-oxoglutarate (module M00010, complete in this genome)
1) Oxaloacetate + Acetyl-CoA => Citrate. Citrate + CoA <=> Acetyl-CoA + H2O + Oxaloacetate (R00351, EC 2.3.3.1, 2.3.3.5). Catalysed by citrate synthase: gltA (CDCO157_0725); 2-methylcitrate synthase: CDCO157_0374.
2) Citrate => Isocitrate. Citrate <=> cis-Aconitate + H2O (R01325, EC 4.2.1.3). Catalysed by aconitate hydratase 2 / 2-methylisocitrate dehydratase: CDCO157_0120; aconitate hydratase A / 2-methylisocitrate dehydratase: CDCO157_1768. Then: Isocitrate <=> cis-Aconitate + H2O (R01900, EC 4.2.1.3). Catalysed by aconitate hydratase 2 / 2-methylisocitrate dehydratase: CDCO157_0120; aconitate hydratase A / 2-methylisocitrate dehydratase: CDCO157_1768. Alternatively: Citrate <=> Isocitrate (R01324, EC 4.2.1.3). Catalysed by aconitate hydratase 2 / 2-methylisocitrate dehydratase: CDCO157_0120; aconitate hydratase A / 2-methylisocitrate dehydratase: CDCO157_1768.
3) Isocitrate => 2-Oxoglutarate. Isocitrate + NADP+ <=> Oxalosuccinate + NADPH + H+ (R01899, EC 1.1.1.42). Catalysed by isocitrate dehydrogenase: CDCO157_1540. Then: Oxalosuccinate <=> 2-Oxoglutarate + CO2 (R00268, EC 1.1.1.42). Catalysed by isocitrate dehydrogenase: CDCO157_1540. Alternatively: Isocitrate + NADP+ <=> 2-Oxoglutarate + CO2 + NADPH + H+ (R00267, EC 1.1.1.42). Catalysed by isocitrate dehydrogenase: CDCO157_1540.

Ornithine biosynthesis, glutamate => ornithine (module M00028, complete in this genome)
1) L-Glutamate => N-Acetyl-L-glutamate. Acetyl-CoA + L-Glutamate <=> CoA + N-Acetyl-L-glutamate (R00259, EC 2.3.1.1). Catalysed by amino-acid N-acetyltransferase: CDCO157_3430.
2) N-Acetyl-L-glutamate => N-Acetyl-L-glutamate 5-phosphate. ATP + N-Acetyl-L-glutamate <=> ADP + N-Acetyl-L-glutamate 5-phosphate (R02649, EC 2.7.2.8). Catalysed by acetylglutamate kinase: CDCO157_4628.
3) N-Acetyl-L-glutamate 5-phosphate => N-Acetyl-L-glutamate 5-semialdehyde. N-Acetyl-L-glutamate 5-semialdehyde + Orthophosphate + NADP+ <=> N-Acetyl-L-glutamate 5-phosphate + NADPH + H+ (R03443, EC 1.2.1.38). Catalysed by N-acetyl-gamma-glutamyl-phosphate reductase: argC (CDCO157_4627).
4) N-Acetyl-L-glutamate 5-semialdehyde => N-Acetylornithine. N-Acetylornithine + 2-Oxoglutarate <=> N-Acetyl-L-glutamate 5-semialdehyde + L-Glutamate (R02283, EC 2.6.1.11). Catalysed by acetylornithine/N-succinyldiaminopimelate aminotransferase: argD (CDCO157_3951).
5) N-Acetylornithine => L-Ornithine. N-Acetylornithine + H2O <=> Acetate + L-Ornithine (R00669, EC 3.5.1.16). Catalysed by acetylornithine deacetylase: CDCO157_4626.

Leucine biosynthesis, 2-oxoisovalerate => 2-oxoisocaproate (module M00432, complete in this genome)
1) 3-Methyl-2-oxobutanoic acid + Acetyl-CoA => alpha-Isopropylmalate. alpha-Isopropylmalate + CoA <=> Acetyl-CoA + 3-Methyl-2-oxobutanoic acid + H2O (R01213, EC 2.3.3.13). Catalysed by 2-isopropylmalate synthase: CDCO157_0077.
2) alpha-Isopropylmalate => (2R,3S)-3-Isopropylmalate. alpha-Isopropylmalate <=> 2-Isopropylmaleate + H2O (R03968, EC 4.2.1.33). Catalysed by 3-isopropylmalate/(R)-2-methylmalate dehydratase large subunit: CDCO157_0075; 3-isopropylmalate/(R)-2-methylmalate dehydratase small subunit: leuD (CDCO157_0074). Then: (2R,3S)-3-Isopropylmalate <=> 2-Isopropylmaleate + H2O (R04001, EC 4.2.1.33). Catalysed by 3-isopropylmalate/(R)-2-methylmalate dehydratase large subunit: CDCO157_0075; 3-isopropylmalate/(R)-2-methylmalate dehydratase small subunit: leuD.
3) (2R,3S)-3-Isopropylmalate => 4-Methyl-2-oxopentanoate. (2R,3S)-3-Isopropylmalate + NAD+ <=> (2S)-2-Isopropyl-3-oxosuccinate + NADH + H+ (R04426, EC 1.1.1.85). Catalysed by 3-isopropylmalate dehydrogenase: CDCO157_0076. Then: 4-Methyl-2-oxopentanoate + CO2 <=> (2S)-2-Isopropyl-3-oxosuccinate (R01652). Non-enzymatic.

Pyruvate oxidation, pyruvate => acetyl-CoA (module M00307, complete in this genome)
1) Pyruvate + Thiamin diphosphate => 2-(alpha-Hydroxyethyl)thiamine diphosphate. Pyruvate + Thiamin diphosphate <=> 2-(alpha-Hydroxyethyl)thiamine diphosphate + CO2 (R00014, EC 1.2.4.1, 2.2.1.6). Catalysed by pyruvate dehydrogenase E1 component: aceE (CDCO157_0116); acetolactate synthase I/II/III large subunit: CDCO157_0080, CDCO157_4347, CDCO157_4438; acetolactate synthase I/III small subunit: ilvH, CDCO157_4346; acetolactate synthase II small subunit: ilvM.
2) 2-(alpha-Hydroxyethyl)thiamine diphosphate + Enzyme N6-(lipoyl)lysine <=> [Dihydrolipoyllysine-residue acetyltransferase] S-acetyldihydrolipoyllysine + Thiamin diphosphate (R03270, EC 1.2.4.1). Catalysed by pyruvate dehydrogenase E1 component: aceE.
3) [Dihydrolipoyllysine-residue acetyltransferase] S-acetyldihydrolipoyllysine => Acetyl-CoA + Enzyme N6-(dihydrolipoyl)lysine. Acetyl-CoA + Enzyme N6-(dihydrolipoyl)lysine <=> CoA + [Dihydrolipoyllysine-residue acetyltransferase] S-acetyldihydrolipoyllysine (R02569, EC 2.3.1.12). Catalysed by pyruvate dehydrogenase E2 component (dihydrolipoyllysine-residue acetyltransferase): aceF (CDCO157_0117).
Alternative to steps 1-3: Pyruvate => Acetyl-CoA. Pyruvate + CoA + NAD+ <=> Acetyl-CoA + CO2 + NADH + H+ (R00209, EC 1.2.1.104). Catalysed by pyruvate dehydrogenase E1 component: aceE; dihydrolipoyl dehydrogenase: lpdA (CDCO157_0118); pyruvate dehydrogenase E2 component (dihydrolipoyllysine-residue acetyltransferase): aceF. Alternatively: 2 Reduced ferredoxin + Acetyl-CoA + CO2 + 2 H+ <=> 2 Oxidized ferredoxin + Pyruvate + CoA (R01196, EC 1.2.7.1). Catalysed by pyruvate-ferredoxin/flavodoxin oxidoreductase: CDCO157_1843. Alternatively: Pyruvate + CoA + Oxidized flavodoxin <=> Acetyl-CoA + CO2 + Reduced flavodoxin (R10866, EC 1.2.8.1). Catalysed by pyruvate-ferredoxin/flavodoxin oxidoreductase: CDCO157_1843.
4) Enzyme N6-(dihydrolipoyl)lysine => Enzyme N6-(lipoyl)lysine. Enzyme N6-(dihydrolipoyl)lysine + NAD+ <=> Enzyme N6-(lipoyl)lysine + NADH + H+ (R07618, EC 1.8.1.4). Catalysed by dihydrolipoyl dehydrogenase: lpdA.

Isoleucine biosynthesis, pyruvate => 2-oxobutanoate (module M00535, partly present)
1) Pyruvate => (R)-2-Methylmalate. Reaction R07399. No gene is listed for this step.
2) (R)-2-Methylmalate => 2-Methylmaleate. (R)-2-Methylmalate <=> 2-Methylmaleate + H2O (R03896, EC 4.2.1.35). Catalysed by 3-isopropylmalate/(R)-2-methylmalate dehydratase large subunit: CDCO157_0075; 3-isopropylmalate/(R)-2-methylmalate dehydratase small subunit: leuD.
3) 2-Methylmaleate => D-erythro-3-Methylmalate. 2-Methylmaleate + H2O <=> D-erythro-3-Methylmalate (R03898, EC 4.2.1.35). Catalysed by 3-isopropylmalate/(R)-2-methylmalate dehydratase large subunit: CDCO157_0075; 3-isopropylmalate/(R)-2-methylmalate dehydratase small subunit: leuD.
4) D-erythro-3-Methylmalate => 2-Oxobutanoate. 2-Oxobutanoate + CO2 + NADH + H+ <=> D-erythro-3-Methylmalate + NAD+ (R00994, EC 1.1.1.85). Catalysed by 3-isopropylmalate dehydrogenase: CDCO157_0076.

Further reactions
L-Aspartate => 4-Phospho-L-aspartate. ATP + L-Aspartate <=> ADP + 4-Phospho-L-aspartate (R00480, EC 2.7.2.4). Catalysed by aspartate kinase: CDCO157_4690.
4-Phospho-L-aspartate => L-Aspartate 4-semialdehyde. L-Aspartate 4-semialdehyde + Orthophosphate + NADP+ <=> 4-Phospho-L-aspartate + NADPH + H+ (R02291, EC 1.2.1.11). Catalysed by aspartate-semialdehyde dehydrogenase: CDCO157_4019.
2-Oxoglutarate <=> L-Glutamate. L-Alanine + 2-Oxoglutarate <=> Pyruvate + L-Glutamate (R00258, EC 2.6.1.2). Catalysed by alanine-synthesizing transaminase: CDCO157_2938.
Links 2-Oxoglutarate + L-Phenylalanine and L-Glutamate + Phenylpyruvate. L-Phenylalanine + 2-Oxoglutarate <=> Phenylpyruvate + L-Glutamate (R00694, EC 2.6.1.1). Catalysed by aspartate aminotransferase: CDCO157_0987.
Links 2-Oxoglutarate + L-Tyrosine and L-Glutamate + 3-(4-Hydroxyphenyl)pyruvate. L-Tyrosine + 2-Oxoglutarate <=> 3-(4-Hydroxyphenyl)pyruvate + L-Glutamate (R00734, EC 2.6.1.1). Catalysed by aspartate aminotransferase: CDCO157_0987.
2-Oxoglutarate => Succinyl-CoA. 2-Oxoglutarate + CoA + NAD+ <=> Succinyl-CoA + CO2 + NADH + H+ (R08549, EC 1.2.1.105). Catalysed by 2-oxoglutarate dehydrogenase E1 component: sucA (CDCO157_0731); dihydrolipoyl dehydrogenase: lpdA; 2-oxoglutarate dehydrogenase E2 component (dihydrolipoamide succinyltransferase): CDCO157_0732.
2-Oxoadipate => Glutaryl-CoA. 2-Oxoadipate + CoA + NAD+ <=> Glutaryl-CoA + CO2 + NADH + H+ (R01933, EC 1.2.1.-). Catalysed by dihydrolipoyl dehydrogenase: lpdA; 2-oxoglutarate dehydrogenase E2 component (dihydrolipoamide succinyltransferase): CDCO157_0732.
3-Methyl-2-oxobutanoic acid => 2-Methylpropanoyl-CoA. 3-Methyl-2-oxobutanoic acid + CoA + NAD+ <=> 2-Methylpropanoyl-CoA + CO2 + NADH + H+ (R01210, EC 1.2.1.25). Catalysed by dihydrolipoyl dehydrogenase: lpdA.
2-Oxobutanoate <=> (S)-2-Aminobutanoate. (S)-2-Aminobutanoate + 2-Oxoglutarate <=> 2-Oxobutanoate + L-Glutamate (R10991, EC 2.6.1.42). Catalysed by branched-chain amino acid aminotransferase: CDCO157_4440.
(S)-3-Methyl-2-oxopentanoic acid => (S)-2-Methylbutanoyl-CoA. (S)-3-Methyl-2-oxopentanoic acid + CoA + NAD+ <=> (S)-2-Methylbutanoyl-CoA + CO2 + NADH + H+ (R03171, EC 1.2.1.25). Catalysed by dihydrolipoyl dehydrogenase: lpdA.
Oxaloacetate <=> L-Aspartate. L-Aspartate + 2-Oxoglutarate <=> Oxaloacetate + L-Glutamate (R00355, EC 2.6.1.1). Catalysed by aspartate aminotransferase: CDCO157_0987.
alpha-Isopropylmalate => (2R,3S)-3-Isopropylmalate. (2R,3S)-3-Isopropylmalate <=> alpha-Isopropylmalate (R10170, EC 4.2.1.33). Catalysed by 3-isopropylmalate/(R)-2-methylmalate dehydratase large subunit: CDCO157_0075; 3-isopropylmalate/(R)-2-methylmalate dehydratase small subunit: leuD.
(2R,3S)-3-Isopropylmalate => 4-Methyl-2-oxopentanoate. (2R,3S)-3-Isopropylmalate + NAD+ <=> 4-Methyl-2-oxopentanoate + CO2 + NADH + H+ (R10052, EC 1.1.1.85). Catalysed by 3-isopropylmalate dehydrogenase: CDCO157_0076.
4-Methyl-2-oxopentanoate <=> L-Leucine. L-Leucine + 2-Oxoglutarate <=> 4-Methyl-2-oxopentanoate + L-Glutamate (R01090, EC 2.6.1.42). Catalysed by branched-chain amino acid aminotransferase: CDCO157_4440.
4-Methyl-2-oxopentanoate => 3-Methylbutanoyl-CoA. 4-Methyl-2-oxopentanoate + CoA + NAD+ <=> 3-Methylbutanoyl-CoA + CO2 + NADH + H+ (R01651, EC 1.2.1.25). Catalysed by dihydrolipoyl dehydrogenase: lpdA.
2-(2'-Methylthio)ethylmalic acid <=> 3-(2'-Methylthio)ethylmalic acid (R08620, EC 4.2.1.170). Catalysed by 3-isopropylmalate/(R)-2-methylmalate dehydratase large subunit: CDCO157_0075.
Links 2-Oxo-5-methylthiopentanoic acid and Homomethionine. 2-Oxo-5-methylthiopentanoic acid + L-Amino acid <=> Homomethionine + 2-Oxo acid (R08622, EC 2.6.1.-). Catalysed by branched-chain amino acid aminotransferase: CDCO157_4440.
2-(3'-Methylthio)propylmalic acid <=> 3-(3'-Methylthio)propylmalic acid (R08624, EC 4.2.1.170). Catalysed by 3-isopropylmalate/(R)-2-methylmalate dehydratase large subunit: CDCO157_0075.
Links 2-Oxo-6-methylthiohexanoic acid and Dihomomethionine. 2-Oxo-6-methylthiohexanoic acid + L-Amino acid <=> Dihomomethionine + 2-Oxo acid (R08626, EC 2.6.1.-). Catalysed by branched-chain amino acid aminotransferase: CDCO157_4440.
2-(4'-Methylthio)butylmalic acid <=> 3-(4'-Methylthio)butylmalic acid (R08628, EC 4.2.1.170). Catalysed by 3-isopropylmalate/(R)-2-methylmalate dehydratase large subunit: CDCO157_0075.
2-(5'-Methylthio)pentylmalic acid <=> 3-(5'-Methylthio)pentylmalic acid (R08634, EC 4.2.1.170). Catalysed by 3-isopropylmalate/(R)-2-methylmalate dehydratase large subunit: CDCO157_0075.
2-(6'-Methylthio)hexylmalic acid <=> 3-(6'-Methylthio)hexylmalic acid (R08641, EC 4.2.1.170). Catalysed by 3-isopropylmalate/(R)-2-methylmalate dehydratase large subunit: CDCO157_0075.
2-(7'-Methylthio)heptylmalic acid <=> 3-(7'-Methylthio)heptylmalic acid (R08645, EC 4.2.1.170). Catalysed by 3-isopropylmalate/(R)-2-methylmalate dehydratase large subunit: CDCO157_0075.

Modules complete in this genome
Valine/isoleucine biosynthesis, pyruvate => valine / 2-oxobutanoate => isoleucine (M00019)
Ornithine biosynthesis, glutamate => ornithine (M00028)
Citrate cycle, first carbon oxidation, oxaloacetate => 2-oxoglutarate (M00010)
Citrate cycle, second carbon oxidation, 2-oxoglutarate => oxaloacetate (M00011)
Leucine biosynthesis, 2-oxoisovalerate => 2-oxoisocaproate (M00432)
Pyruvate oxidation, pyruvate => acetyl-CoA (M00307)
